Pathway: Proteasome - Mycobacterium tuberculosis variant bovis BCG ATCC 35743
KEGG pathway mbx03050
Organism: Mycobacterium tuberculosis variant bovis BCG ATCC 35743 (Prokaryotes > Bacteria > Actinomycetota > Mycobacterium)
The steps and any description are KEGG's general ones. This genome's genes are matched to them by orthology.
Only part of this genome's gene assignments is listed here.
Class: Genetic Information Processing > Folding, sorting and degradation

The proteasome is a protein-destroying apparatus involved in many essential cellular functions, such as regulation of cell cycle, cell differentiation, signal transduction pathways, antigen processing for appropriate immune responses, stress signaling, inflammatory responses, and apoptosis. It is capable of degrading a variety of cellular proteins in a rapid and timely fashion and most substrate proteins are modified by ubiquitin before their degradation by the proteasome. The proteasome is a large protein complex consisting of a proteolytic core called the 20S particle and ancillary factors that regulate its activity in various ways. The most common form is the 26S proteasome containing one 20S core particle and two 19S regulatory particles that enable the proteasome to degrade ubiquitinated proteins by an ATP-dependent mechanism. Another form is the immunoproteasome containing two 11S regulatory particles, PA28 alpha and PA28 beta, which are induced by interferon gamma under the conditions of intensified immune response. Other regulatory particles include PA28 gamma and PA200. Although PA28 gamma also belongs to a family of activators of the 20S proteasome, it is localized within the nucleus and forms a homoheptamer. PA28 gamma has been implicated in the regulation of cell cycle progression and apoptosis. PA200 has been identified as a large nuclear protein that stimulates proteasomal hydrolysis of peptides.

Genes
  BCGT_1929: Proteasome subunit alpha [K03432; EC 3.4.25.1]
  BCGT_1930: Proteasome subunit beta [K03433; EC 3.4.25.1]
  BCGT_1935: proteasome-associated ATPase [K13527]
